One subsystem of Path2Models BMID000000140668, a genome-scale metabolic model of Arthrobacter aurescens (strain TC1): 96 reactions and 141 genes.
The model assigns no subsystems; reactions are grouped by the KEGG pathway of their KEGG reaction, so a group may be only a fragment of its pathway. Arrows are two-way because the pipeline did not curate directions.

reaction | equation | compartment | EC | gene rule | PMID
ATP:pyruvate 2-O-phosphotransferase | pyruvate + ATP ⇌ H(+) + ADP + phosphoenolpyruvate | intracellular | 2.7.1.40 | AAur_1844 or AAur_2371 or AAur_0411 or AAur_1894 or AAur_4105 or MetaCyc_GI59_1844_MONOMER | -
GTP:pyruvate 2-O-phosphotransferase | H(+) + pyruvate + GTP ⇌ H(+) + GDP(2-) + phosphoenolpyruvate | intracellular | 2.7.1.40 | AAur_1844 or AAur_2371 | -
2'-Deoxyguanosine 5'-diphosphate:oxidized-thioredoxin 2'-oxidoreductase | thioredoxin + GDP(2-) ⇌ thioredoxin disulfide + H2O + dGDP | intracellular | 1.17.4.1 | AAur_2338 or AAur_2339 | -
ATP:dGMP phosphotransferase | dGDP + ADP ⇌ ATP + dGMP(2-) | intracellular | 2.7.4.12, 2.7.4.8 | AAur_2262 | -
2'-Deoxyguanosine 5'-monophosphate phosphohydrolase | H2O + dGMP(2-) ⇌ 2'-deoxyguanosine + phosphate | intracellular | 3.1.3.2, 3.1.3.31, 3.1.3.5, 3.1.3.6, 3.6.1.11 | AAur_0843 or AAur_pTC10244 | -
Deoxyguanosine:orthophosphate ribosyltransferase | guanine + 2-deoxy-alpha-D-ribose 1-phosphate(2-) ⇌ 2'-deoxyguanosine + phosphate | intracellular | 2.4.2.1, 2.4.2.4 | AAur_1403 | -
dGTP triphosphohydrolase | H2O + dGTP(3-) ⇌ H(+) + triphosphate(4-) + 2'-deoxyguanosine | intracellular | 3.1.5.1 | AAur_1487 or MetaCyc_GI59_1487_MONOMER | -
ATP:deoxyguanosine 5'-phosphotransferase | H(+) + dGMP(2-) + ADP ⇌ ATP + 2'-deoxyguanosine | intracellular | 2.7.1.113, 2.7.1.74 | AAur_0843 or AAur_pTC10244 | -
2'-Deoxyguanosine 5'-triphosphate diphosphohydrolase | H2O + dGTP(3-) ⇌ H(+) + diphosphate(3-) + dGMP(2-) | intracellular | 3.5.4.25, 3.6.1.-, 3.6.1.19, 3.6.1.23, 3.6.1.55, 3.6.1.56 | AAur_1262 or AAur_2569 | -
5-phosphoribosylamine:diphosphate phospho-alpha-D-ribosyltransferase (glutamate-amidating) | H2O + L-glutamine zwitterion + 5-phosphoribosyl diphosphate ⇌ diphosphate(3-) + 5-phosphonato-D-ribosylaminium(1-) + L-glutamate | intracellular | 2.4.2.14 | AAur_3525 or MetaCyc_GI59_3524_MONOMER | -
Xanthosine-5'-phosphate:L-glutamine amido-ligase (AMP-forming) | H2O + 5'-xanthylate(2-) + ATP + L-glutamine zwitterion ⇌ 2 H(+) + diphosphate(3-) + GMP(3-) + AMP + L-glutamate | intracellular | 6.3.4.1, 6.3.5.2 | AAur_2857 or AAur_3417 or AAur_pTC20206 or MetaCyc_GI59_4711_MONOMER or MetaCyc_GI59_4716_MONOMER or MetaCyc_GI59_4270_MONOMER or MetaCyc_GI59_4273_MONOMER or MetaCyc_GI59_4410_MONOMER or MetaCyc_GI59_2301_MONOMER or MetaCyc_GI59_2856_MONOMER or MetaCyc_GI59_3416_MONOMER | -
5'-Phosphoribosylformylglycinamide:L-glutamine amido-ligase (ADP-forming) | H2O + ATP + L-glutamine zwitterion + N(2)-formyl-N(1)-(5-phospho-D-ribosyl)glycinamide(2-) ⇌ H(+) + 2-(Formamido)-N1-(5-prime-phosphoribosyl)acetamidine + ADP + L-glutamate + phosphate | intracellular | 6.3.5.3 | AAur_0629 or AAur_0630 or AAur_0631 or MetaCyc_GI59_631_MONOMER or MetaCyc_GI59_629_MONOMER or MetaCyc_GI59_630_MONOMER | -
2-(Formamido)-N1-(5-phosphoribosyl)acetamidine cyclo-ligase (ADP-forming) | H(+) + ATP + 2-(Formamido)-N1-(5-prime-phosphoribosyl)acetamidine ⇌ H(+) + 5-amino-1-(5-phosphonato-D-ribosyl)imidazol-3-ium + ADP + phosphate | intracellular | 6.3.3.1 | AAur_3526 or MetaCyc_GI59_3525_MONOMER | -
5-amino-1-(5-phospho-D-ribosyl)imidazole:carbon-dioxide ligase (ADP-forming) | 2 H(+) + 5-carboxylatoamino-1-(5-O-phosphonato-D-ribosyl)imidazole(3-) + ADP + phosphate ⇌ ATP + 5-amino-1-(5-phosphonato-D-ribosyl)imidazol-3-ium + bicarbonate | intracellular | 6.3.4.18 | AAur_1307 or MetaCyc_GI59_1307_MONOMER | -
1-(5-phospho-D-ribosyl)-5-amino-4-imidazolecarboxylate carboxy-lyase | 2 H(+) + 5-amino-1-(5-phosphonato-D-ribosyl)imidazole-4-carboxylate ⇌ CO(2) + 5-amino-1-(5-phosphonato-D-ribosyl)imidazol-3-ium | intracellular | 4.1.1.21 | MetaCyc_GI59_1306_MONOMER or MetaCyc_GI59_1307_MONOMER | -
Urea amidohydrolase | 2 H(+) + urea + H2O ⇌ CO(2) + 2 NH4(+) | intracellular | 3.5.1.5 | AAur_0214 or AAur_0215 or AAur_0216 or MetaCyc_GI59_214_MONOMER or MetaCyc_GI59_215_MONOMER or MetaCyc_GI59_216_MONOMER | -
ATP:carbamate phosphotransferase | 2 H(+) + carbamoyl phosphate(2-) + ADP ⇌ CO(2) + NH4(+) + ATP | intracellular | 2.7.2.2 | AAur_pTC10213 or MetaCyc_GI59_4421_MONOMER | -
2-oxo-4-hydroxy-4-carboxy-5-ureidoimidazoline decarboxylase | H(+) + 5-hydroxy-2-oxo-4-ureido-2,5-dihydro-1H-imidazole-5-carboxylate ⇌ CO(2) + Allantoin | intracellular | 4.1.1.-, 4.1.1.n1 | AAur_3522 or MetaCyc_GI59_3521_MONOMER | -
Allantoin amidohydrolase | H2O + Allantoin ⇌ H(+) + allantoate | intracellular | 3.5.2.5 | AAur_3510 or MetaCyc_GI59_3509_MONOMER | -
Allantoate amidinohydrolase | H2O + allantoate ⇌ urea + (-)-ureidoglycolate | intracellular | 3.5.3.4 | - | -
Ureidoglycine aminohydrolase | H2O + (S)-2-ureidoglycine ⇌ NH4(+) + (-)-ureidoglycolate | intracellular | 3.5.3.-, 3.5.3.9 | AAur_3409 | -
Deoxyadenosine aminohydrolase | H(+) + H2O + 2'-deoxyadenosine ⇌ NH4(+) + 2'-deoxyinosine | intracellular | 3.5.4.17, 3.5.4.4 | AAur_1117 or AAur_1261 or MetaCyc_GI59_1117_MONOMER or MetaCyc_GI59_1261_MONOMER | -
Deoxyinosine:orthophosphate ribosyltransferase | hypoxanthine + 2-deoxy-alpha-D-ribose 1-phosphate(2-) ⇌ phosphate + 2'-deoxyinosine | intracellular | 2.4.2.1, 2.4.2.4 | AAur_1403 | -
Adenosine aminohydrolase | H(+) + H2O + adenosine ⇌ NH4(+) + inosine | intracellular | 3.5.4.4 | AAur_1117 or AAur_1261 or MetaCyc_GI59_1117_MONOMER or MetaCyc_GI59_1261_MONOMER | -
Inosine 5'-monophosphate phosphohydrolase | inosine + phosphate ⇌ IMP(2-) + H2O | intracellular | 3.1.3.1, 3.1.3.31, 3.1.3.5 | AAur_0843 or AAur_pTC10244 or MetaCyc_GI59_4452_MONOMER or MetaCyc_GI59_843_MONOMER | -
IMP:L-aspartate ligase (GDP-forming) | H(+) + IMP(2-) + L-aspartate(1-) + GTP ⇌ 2 H(+) + GDP(2-) + N(6)-(1,2-dicarboxylatoethyl)-AMP(4-) + phosphate | intracellular | 6.3.4.4 | AAur_0563 or MetaCyc_GI59_562_MONOMER | -
N6-(1,2-dicarboxyethyl)AMP AMP-lyase (fumarate-forming) | AMP + fumarate(2-) ⇌ N(6)-(1,2-dicarboxylatoethyl)-AMP(4-) | intracellular | 4.3.2.2 | AAur_3897 or MetaCyc_GI59_3896_MONOMER | -
ATP:GMP phosphotransferase | H(+) + GMP(3-) + ATP ⇌ GDP(2-) + ADP | intracellular | 2.7.4.8 | AAur_2262 or MetaCyc_GI59_2262_MONOMER | -
polyribonucleotide:phosphate guanylyltransferase | A 3'-phosphopolynucleotide + phosphate ⇌ GDP(2-) + A 3'-phosphopolynucleotide | intracellular | 2.7.7.8 | AAur_1570 | -
polyribonucleotide:phosphate adenylyltransferase | A 3'-phosphopolynucleotide + phosphate ⇌ A 3'-phosphopolynucleotide + ADP | intracellular | 2.7.7.8 | AAur_1570 | -
ATP:polynucleotide adenylyltransferase | ATP + A 3'-phosphopolynucleotide ⇌ diphosphate(3-) + A 3'-phosphopolynucleotide | intracellular | 2.7.7.19, 2.7.7.48, 2.7.7.6 | AAur_2261 or AAur_2918 or AAur_2956 or AAur_2957 | -
GTP:RNA guanylyltransferase (DNA-directed) | A 3'-phosphopolynucleotide + GTP ⇌ diphosphate(3-) + A 3'-phosphopolynucleotide | intracellular | 2.7.7.48, 2.7.7.6 | AAur_2261 or AAur_2918 or AAur_2956 or AAur_2957 | -
ATP diphosphate-lyase (cyclizing; 3',5'-cyclic-AMP-forming) | ATP ⇌ diphosphate(3-) + 3',5'-cyclic AMP(1-) | intracellular | 4.6.1.1 | AAur_1422 or MetaCyc_GI59_1422_MONOMER or MetaCyc_GI59_3467_MONOMER | -
Deoxyadenosine 5'-triphosphate:DNA deoxynucleotidyltransferase (DNA-directed) | diphosphate(3-) + DNA ⇌ dATP + DNA | intracellular | 2.7.7.7 | AAur_0002 or AAur_0666 or AAur_0887 or AAur_1721 or AAur_2065 or AAur_2242 or AAur_2564 or AAur_2742 or AAur_3348 | -
ATP:dADP phosphotransferase | ATP + dADP ⇌ dATP + ADP | intracellular | 2.7.4.6 | AAur_2371 or AAur_1844 or MetaCyc_GI59_2371_MONOMER | -
dATP:pyruvate 2-O-phosphotransferase | pyruvate + dATP ⇌ H(+) + dADP + phosphoenolpyruvate | intracellular | 2.7.1.40 | AAur_1844 or AAur_2371 | -
2'-Deoxyadenosine 5'-diphosphate:oxidized-thioredoxin 2'-oxidoreductase | thioredoxin + ADP ⇌ thioredoxin disulfide + H2O + dADP | intracellular | 1.17.4.1 | AAur_2338 or AAur_2339 or MetaCyc_GI59_2338_MONOMER or MetaCyc_GI59_2339_MONOMER | -
ATP:dAMP phosphotransferase | dADP + ADP ⇌ ATP + dAMP | intracellular | 2.7.4.11, 2.7.4.3 | AAur_2928 or AAur_3426 or AAur_pTC20149 | -
2'-Deoxyadenosine 5'-monophosphate phosphohydrolase | H2O + dAMP ⇌ 2'-deoxyadenosine + phosphate | intracellular | 3.1.3.5 | AAur_0843 or AAur_pTC10244 | -
Deoxyadenosine:orthophosphate ribosyltransferase | adenine + 2-deoxy-alpha-D-ribose 1-phosphate(2-) ⇌ 2'-deoxyadenosine + phosphate | intracellular | 2.4.2.1, 2.4.2.4 | AAur_1403 | -
ATP:deoxyadenosine 5'-phosphotransferase | H(+) + dAMP + ADP ⇌ ATP + 2'-deoxyadenosine | intracellular | 2.7.1.74, 2.7.1.76 | AAur_0843 or AAur_pTC10244 | -
dGTP:pyruvate 2-O-phosphotransferase | pyruvate + dGTP(3-) ⇌ H(+) + dGDP + phosphoenolpyruvate | intracellular | 2.7.1.40 | AAur_1844 or AAur_2371 | -
ATP:dGDP phosphotransferase | H(+) + ATP + dGDP ⇌ dGTP(3-) + ADP | intracellular | 2.7.4.6 | AAur_2371 or AAur_1844 or MetaCyc_GI59_2371_MONOMER | -
Deoxyguanosine 5'-triphosphate:DNA deoxynucleotidyltransferase (DNA-directed) | diphosphate(3-) + DNA ⇌ dGTP(3-) + DNA | intracellular | 2.7.7.7 | AAur_0002 or AAur_0666 or AAur_0887 or AAur_1721 or AAur_2065 or AAur_2242 or AAur_2564 or AAur_2742 or AAur_3348 | -
Xanthosine-5'-phosphate:ammonia ligase (AMP-forming) | 2 H(+) + diphosphate(3-) + GMP(3-) + AMP ⇌ NH4(+) + 5'-xanthylate(2-) + ATP | intracellular | 6.3.4.1, 6.3.5.2 | AAur_2857 or AAur_3417 or AAur_pTC20206 or MetaCyc_GI59_2856_MONOMER | -
Guanine aminohydrolase | H(+) + H2O + guanine ⇌ NH4(+) + 9H-xanthine | intracellular | 3.5.4.3 | AAur_1563 or AAur_3398 or MetaCyc_GI59_1563_MONOMER | -
Xanthosine:orthophosphate ribosyltransferase | 9H-xanthine + alpha-D-ribose 1-phosphate(2-) ⇌ xanthosine + phosphate | intracellular | 2.4.2.-, 2.4.2.1 | AAur_1403 or MetaCyc_GI59_1403_MONOMER | -
Xanthosine 5'-phosphate phosphohydrolase | H2O + 5'-xanthylate(2-) ⇌ xanthosine + phosphate | intracellular | 3.1.3.5 | AAur_0843 or AAur_pTC10244 or MetaCyc_GI59_4452_MONOMER or MetaCyc_GI59_843_MONOMER | -
Xanthosine ribohydrolase | H2O + xanthosine ⇌ 9H-xanthine + beta-D-ribose | intracellular | 3.2.2.1 | AAur_1125 or AAur_3646 | -
Adenosine ribohydrolase | H2O + adenosine ⇌ adenine + beta-D-ribose | intracellular | 3.2.2.1, 3.2.2.7, 3.2.2.8 | AAur_1125 or AAur_3646 or AAur_1403 | -
Inosine ribohydrolase | H2O + inosine ⇌ hypoxanthine + beta-D-ribose | intracellular | 3.2.2.1, 3.2.2.2, 3.2.2.8 | AAur_1125 or AAur_3646 | -
Guanosine ribohydrolase | H2O + guanosine ⇌ guanine + beta-D-ribose | intracellular | 3.2.2.1, 3.2.2.2, 3.2.2.8 | AAur_1125 or AAur_3646 | -
GMP:diphosphate 5-phospho-alpha-D-ribosyltransferase | guanine + 5-phosphoribosyl diphosphate ⇌ diphosphate(3-) + GMP(3-) | intracellular | 2.4.2.22, 2.4.2.7, 2.4.2.8 | AAur_0134 or MetaCyc_GI59_134_MONOMER | -
Guanosine 5'-monophosphate phosphohydrolase | guanosine + phosphate ⇌ GMP(3-) + H2O | intracellular | 3.1.3.1, 3.1.3.2, 3.1.3.25, 3.1.3.31, 3.1.3.5, 3.1.3.6, 3.6.1.11 | AAur_0843 or AAur_pTC10244 or MetaCyc_GI59_4452_MONOMER or MetaCyc_GI59_843_MONOMER | -
GTP diphosphohydrolase (diphosphate-forming) | H2O + GTP ⇌ H(+) + diphosphate(3-) + GMP(3-) | intracellular | 3.5.4.25, 3.6.1.19, 3.6.1.55, 3.6.1.8, 3.6.1.9 | AAur_1262 or AAur_2569 | -
IMP:diphosphate phospho-D-ribosyltransferase | hypoxanthine + 5-phosphoribosyl diphosphate ⇌ diphosphate(3-) + IMP(2-) | intracellular | 2.4.2.8 | AAur_0134 or MetaCyc_GI59_134_MONOMER | -
IMP:NAD+ oxidoreductase | H(+) + NADH(2-) + 5'-xanthylate(2-) ⇌ IMP(2-) + H2O + NAD(+) | intracellular | 1.1.1.205 | AAur_2865 or AAur_2867 or MetaCyc_GI59_1486_MONOMER or MetaCyc_GI59_2864_MONOMER or MetaCyc_GI59_2866_MONOMER | -
Inosine 5'-triphosphate pyrophosphohydrolase | H2O + ITP(3-) ⇌ H(+) + diphosphate(3-) + IMP(2-) | intracellular | 3.6.1.-, 3.6.1.19, 3.6.1.8 | AAur_1262 or AAur_2569 | -
IMP 1,2-hydrolase (decyclizing) | IMP(2-) + H2O ⇌ 5-formamido-1-(5-phospho-D-ribosyl)imidazole-4-carboxamide(2-) | intracellular | 2.1.2.3, 3.5.4.10 | AAur_1198 or MetaCyc_GI59_1198_MONOMER | -
10-Formyltetrahydrofolate:5'-phosphoribosyl-5-amino-4-imidazolecarboxamide formyltransferase | 10-formyltetrahydrofolate(2-) + 5-amino-1-(5-phospho-D-ribosyl)imidazole-4-carboxamide(2-) ⇌ 5-formamido-1-(5-phospho-D-ribosyl)imidazole-4-carboxamide(2-) + (6S)-5,6,7,8-tetrahydrofolate | intracellular | 2.1.2.3 | AAur_1198 or AAur_1193 or AAur_2892 or MetaCyc_GI59_1198_MONOMER | -
5-formaminoimidazole-4-carboxamide-1-beta-D-ribofuranosyl 5'-monophosphate synthetase | ATP + 5-amino-1-(5-phospho-D-ribosyl)imidazole-4-carboxamide(2-) + formate ⇌ 5-formamido-1-(5-phospho-D-ribosyl)imidazole-4-carboxamide(2-) + ADP + phosphate | intracellular | 6.3.4.- | AAur_1198 | -
10-Formyltetrahydrofolate:5'-phosphoribosylglycinamide formyltransferase | H(+) + N(2)-formyl-N(1)-(5-phospho-D-ribosyl)glycinamide(2-) + (6S)-5,6,7,8-tetrahydrofolate ⇌ 10-formyltetrahydrofolate(2-) + N(1)-(5-phospho-D-ribosyl)glycinamide(1-) | intracellular | 2.1.2.2 | AAur_1193 or AAur_1198 or AAur_2892 or MetaCyc_GI59_1193_MONOMER | -
5-Phospho-D-ribosylamine:glycine ligase (ADP-forming) | H(+) + N(1)-(5-phospho-D-ribosyl)glycinamide(1-) + ADP + phosphate ⇌ glycine + ATP + 5-phosphonato-D-ribosylaminium(1-) | intracellular | 6.3.4.13 | AAur_3384 or MetaCyc_GI59_3383_MONOMER | -
5'-Inosinate phosphoribohydrolase | hypoxanthine + D-ribose 5-phosphate ⇌ IMP(2-) + H2O | intracellular | 3.2.2.12 | AAur_0134 | -
XMP:pyrophosphate phosphoribosyltransferase | 9H-xanthine + 5-phosphoribosyl diphosphate ⇌ diphosphate(3-) + 5'-xanthylate(2-) | intracellular | 2.4.2.22, 2.4.2.8 | AAur_0134 | -
ATP:sulfate adenylyltransferase | H(+) + ATP + sulfate ⇌ diphosphate(3-) + adenosine 5'-phosphosulfate | intracellular | 2.7.7.4 | AAur_3090 or AAur_3091 or MetaCyc_GI59_3089_MONOMER or MetaCyc_GI59_3090_MONOMER | -
ATP:adenylylsulfate 3'-phosphotransferase | H(+) + 3'-phosphoadenosine-5'-phosphosulfate + ADP ⇌ adenosine 5'-phosphosulfate + ATP | intracellular | 2.7.1.25 | MetaCyc_GI59_3089_MONOMER | -
XTP pyrophosphohydrolase | H(+) + diphosphate(3-) + 5'-xanthylate(2-) ⇌ XTP(3-) + H2O | intracellular | 3.6.1.-, 3.6.1.19 | AAur_1262 or AAur_2569 | -
2'-Deoxyinosine-5'-triphosphate pyrophosphohydrolase | dITP + H2O ⇌ H(+) + diphosphate(3-) + dIMP | intracellular | 3.6.1.-, 3.6.1.19 | AAur_1262 or AAur_2569 | -
GTP diphosphate-lyase (cyclizing; 3',5'-cyclic-GMP-forming) | diphosphate(3-) + 3',5'-cyclic GMP(1-) ⇌ GTP | intracellular | 4.6.1.1, 4.6.1.2 | AAur_1422 | -
AMP:diphosphate phospho-D-ribosyltransferase | adenine + 5-phosphoribosyl diphosphate ⇌ diphosphate(3-) + AMP | intracellular | 2.4.2.7, 2.4.2.8 | - | -
guanosine-3',5'-bis(diphosphate) 3'-diphosphohydrolase | H(+) + guanosine 3',5'-bis(diphosphate) + H2O ⇌ diphosphate(3-) + GDP(2-) | intracellular | 3.1.7.2 | MetaCyc_GI59_2293_MONOMER | -
ATP:GDP phosphotransferase | H(+) + GTP + ADP ⇌ ATP + GDP(2-) | intracellular | 2.7.4.6, 2.7.4.8 | AAur_2371 or AAur_1844 or MetaCyc_GI59_2371_MONOMER | -
GTP phosphohydrolase | H(+) + H2O + GTP ⇌ H(+) + GDP(2-) + phosphate | intracellular | 3.6.1.15, 3.6.1.3, 3.6.1.5, 3.6.5.-, 3.6.5.1, 3.6.5.2, 3.6.5.3, 3.6.5.4, 3.6.5.5, 3.6.5.6, 3.6.5.n1 | MetaCyc_GI59_2365_MONOMER or MetaCyc_GI59_2643_MONOMER or MetaCyc_GI59_2817_MONOMER or MetaCyc_GI59_2951_MONOMER | -
urate,NADH:oxygen oxidoreductase (5-hydroxyisourate forming) | H(+) + NADH(2-) + dioxygen + 7,9-dihydro-1H-purine-2,6,8(3H)-trione ⇌ 5-hydroxyisouric acid + H2O + NAD(+) | intracellular | 1.14.13.113 | AAur_3402 | -
Urate:oxygen oxidoreductase | H2O + dioxygen + 7,9-dihydro-1H-purine-2,6,8(3H)-trione ⇌ 5-hydroxyisouric acid + hydrogen peroxide | intracellular | 1.7.3.3 | AAur_3402 | -
5-hydroxyisourate amidohydrolase | H(+) + 5-hydroxy-2-oxo-4-ureido-2,5-dihydro-1H-imidazole-5-carboxylate ⇌ 5-hydroxyisouric acid + H2O | intracellular | 3.5.2.17 | AAur_3523 or MetaCyc_GI59_3522_MONOMER | -
hypoxanthine:NAD+ oxidoreductase | H2O + hypoxanthine + NAD(+) ⇌ H(+) + NADH(2-) + 9H-xanthine | intracellular | 1.1.1.204, 1.17.1.4 | MetaCyc_GI59_3393_MONOMER | -
guanosine:phosphate alpha-D-ribosyltransferase | guanine + alpha-D-ribose 1-phosphate(2-) ⇌ guanosine + phosphate | intracellular | 2.4.2.1, 2.4.2.15 | AAur_1403 or MetaCyc_GI59_1403_MONOMER | -
inosine:phosphate alpha-D-ribosyltransferase | hypoxanthine + alpha-D-ribose 1-phosphate(2-) ⇌ inosine + phosphate | intracellular | 2.4.2.1, 2.4.2.15, 2.4.2.44 | AAur_1403 | -
Adenosine:phosphate alpha-D-ribosyltransferase | adenosine + phosphate ⇌ adenine + alpha-D-ribose 1-phosphate(2-) | intracellular | 2.4.2.1, 2.4.2.28 | AAur_1403 or AAur_1125 or AAur_3646 | -
D-Ribose 1,5-phosphomutase | alpha-D-ribose 1-phosphate(2-) ⇌ D-ribose 5-phosphate | intracellular | 5.4.2.2, 5.4.2.7 | AAur_0094 | -
ATP:D-ribose-5-phosphate diphosphotransferase | H(+) + AMP + 5-phosphoribosyl diphosphate ⇌ ATP + D-ribose 5-phosphate | intracellular | 2.7.6.1 | AAur_1344 or MetaCyc_GI59_1344_MONOMER | -
ADP-ribose ribophosphohydrolase | H2O + ADP-D-ribose ⇌ 2 H(+) + AMP + D-ribose 5-phosphate | intracellular | 3.6.1.-, 3.6.1.13, 3.6.1.21, 3.6.1.53 | AAur_1656 | -
1-(5'-Phosphoribosyl)-5-amino-4-(N-succinocarboxamide)-imidazole AMP-lyase | (2S)-2-[5-amino-1-(5-O-phosphonato-beta-D-ribosyl)imidazole-4-carboxamido]succinate ⇌ 5-amino-1-(5-phospho-D-ribosyl)imidazole-4-carboxamide(2-) + fumarate(2-) | intracellular | 4.3.2.2 | AAur_3897 or MetaCyc_GI59_3896_MONOMER | -
1-(5-Phosphoribosyl)-5-amino-4-carboxyimidazole:L-aspartate ligase (ADP-forming) | H(+) + (2S)-2-[5-amino-1-(5-O-phosphonato-beta-D-ribosyl)imidazole-4-carboxamido]succinate + ADP + phosphate ⇌ ATP + L-aspartate(1-) + 5-amino-1-(5-phosphonato-D-ribosyl)imidazole-4-carboxylate | intracellular | 6.3.2.6 | AAur_3383 or MetaCyc_GI59_3382_MONOMER | -
5-carboxyamino-1-(5-phospho-D-ribosyl)imidazole carboxymutase | 5-amino-1-(5-phosphonato-D-ribosyl)imidazole-4-carboxylate ⇌ 5-carboxylatoamino-1-(5-O-phosphonato-D-ribosyl)imidazole(3-) | intracellular | 5.4.99.18 | AAur_1306 or MetaCyc_GI59_1306_MONOMER | -
ATP:ADP phosphatransferase | ATP + ADP ⇌ ATP + ADP | intracellular | 2.4.2.12, 2.7.4.6, 3.6.4.10 | AAur_2371 or AAur_1844 | -
ATP:AMP phosphotransferase | AMP + ATP ⇌ 2 ADP | intracellular | 2.7.4.3 | AAur_2928 or AAur_3426 or AAur_pTC20149 or MetaCyc_GI59_4654_MONOMER or MetaCyc_GI59_2927_MONOMER or MetaCyc_GI59_3425_MONOMER | -
ATP:IDP phosphotransferase | H(+) + ATP + IDP ⇌ ITP(3-) + ADP | intracellular | 2.7.4.6 | AAur_2371 | -
guanosine 3'-diphosphate 5'-triphosphate 5'-phosphohydrolase | 2 H(+) + guanosine 3',5'-bis(diphosphate) + phosphate ⇌ H(+) + guanosine 3'-diphosphate 5'-triphosphate + H2O | intracellular | 3.6.1.11, 3.6.1.40 | AAur_1266 or AAur_3332 | -
ATP:GTP 3'-diphosphotransferase | H(+) + AMP + guanosine 3'-diphosphate 5'-triphosphate ⇌ ATP + GTP | intracellular | 2.7.6.5 | AAur_2293 or MetaCyc_GI59_2293_MONOMER | -
ATP:dIDP phosphotransferase | dIDP + ATP ⇌ dITP + ADP | intracellular | 2.7.4.6 | AAur_2371 | -
ATP:adenosine 5'-phosphotransferase | H(+) + AMP + ADP ⇌ adenosine + ATP | intracellular | 2.7.1.20, 2.7.1.74 | AAur_0843 or AAur_pTC10244 | -
Adenosine 5'-monophosphate phosphohydrolase | adenosine + phosphate ⇌ AMP + H2O | intracellular | 3.1.3.1, 3.1.3.2, 3.1.3.31, 3.1.3.5, 3.1.3.6, 3.6.1.11, 3.6.1.5, 3.6.1.9 | AAur_0843 or AAur_pTC10244 or MetaCyc_GI59_4452_MONOMER or MetaCyc_GI59_843_MONOMER | -
ATP phosphohydrolase | H2O + ATP ⇌ H(+) + ADP + phosphate | intracellular | 3.6.3.6 | MetaCyc_GI59_4471_MONOMER or MetaCyc_GI59_1292_MONOMER or MetaCyc_GI59_1808_MONOMER or MetaCyc_GI59_1947_MONOMER or MetaCyc_GI59_2029_MONOMER or MetaCyc_GI59_2174_MONOMER or MetaCyc_GI59_2231_MONOMER or MetaCyc_GI59_3805_MONOMER | -

Subsystem: Purine metabolism